SRR9219957.asm1 (Gibbons-Lab/2021_microbiome_course_data): Glycolysis / Gluconeogenesis
Organism: an organism or community that the file does not name
27 reactions and 39 genes.
The model file names no subsystems; reactions are grouped by the subsystem or pathway that their identifiers have in BiGG, VMH, KEGG or MetaCyc, so a group may be only a fragment of its pathway.

1. 6-phospho-beta-glucosidase (6PHBG), EC 3.2.1.86
   H2O + Salicin 6-phosphate <-> 2-(Hydroxymethyl)phenol + D-Glucose 6-phosphate  (cytosol)
   Genes: k141_34_186
   MetaNetX MNXR95104

2. Glucose-6-phosphate phosphatase (G6PP), EC 3.1.3.58, 3.1.3.9
   D-Glucose 6-phosphate + H2O -> D-Glucose + Phosphate  (cytosol)
   Genes: k141_37_16
   Rhea 16689, 16690; KEGG R00303; MetaNetX MNXR99912

3. Aldose 1-epimerase (glucose) (GALM1)
   D-Glucose (glc__bD_c) <-> D-Glucose (glc__D_c)  (cytosol)
   Genes: k141_18_41
   MetaNetX MNXR138465

4. GalMr_2
   Alpha D-glucose <-> D-Glucose  (cytosol)
   Genes: k141_22_40

5. Hexokinase (D-glucose:ATP) (HEX1), EC 2.7.1.1, 2.7.1.2
   ATP + D-Glucose -> ADP + D-Glucose 6-phosphate + H+  (cytosol)
   Genes: k141_22_82 or k141_35_33 or k141_7_84
   Rhea 17825, 17826; KEGG R00299; MetaNetX MNXR100612

6. Glucose-6-phosphate isomerase (PGI), EC 5.3.1.9
   D-Glucose 6-phosphate <-> D-Fructose 6-phosphate  (cytosol)
   Genes: k141_20_3
   MetaNetX MNXR102535

7. Glucose 6 phosphate isomerase (G6PI3), EC 5.3.1.9
   Beta D glucose 6 phosphate <-> D-Fructose 6-phosphate  (cytosol)
   Genes: k141_20_3
   KEGG R03321; MetaNetX MNXR99910

8. Phosphofructokinase (PFK), EC 2.7.1.11
   ATP + D-Fructose 6-phosphate -> ADP + D-Fructose 1,6-bisphosphate + H+  (cytosol)
   Genes: k141_23_51
   Rhea 16109, 16110; MetaNetX MNXR102507

9. Fructose-bisphosphate aldolase (FBA), EC 4.1.2.13
   D-Fructose 1,6-bisphosphate <-> Dihydroxyacetone phosphate + Glyceraldehyde 3-phosphate  (cytosol)
   Genes: k141_35_153 or k141_35_160 or k141_44_117
   Rhea 14729, 14730; KEGG R01068; MetaNetX MNXR99459

10. Triose-phosphate isomerase (TPI), EC 5.3.1.1
   Dihydroxyacetone phosphate <-> Glyceraldehyde 3-phosphate  (cytosol)
   Genes: k141_35_60 or k141_35_61
   Rhea 18585, 18586; KEGG R01015; MetaNetX MNXR104918

11. Glyceraldehyde-3-phosphate dehydrogenase (GAPD), EC 1.2.1.12, 1.2.1.59
   Glyceraldehyde 3-phosphate + Nicotinamide adenine dinucleotide + Phosphate <-> 3-Phospho-D-glyceroyl phosphate + H+ + Nicotinamide adenine dinucleotide - reduced  (cytosol)
   Genes: k141_31_162 or k141_35_62
   Rhea 10300, 10301; KEGG R01061; MetaNetX MNXR100040

12. Glyceraldehyde-3-phosphate dehydrogenase (NAD(P)+) (phosphorylating) (GAPDi_nadp), EC 1.2.1.13, 1.2.1.59
   3-Phospho-D-glyceroyl phosphate + H+ + Nicotinamide adenine dinucleotide phosphate - reduced -> Glyceraldehyde 3-phosphate + Nicotinamide adenine dinucleotide phosphate + Phosphate  (cytosol)
   Genes: k141_35_62
   Rhea 10296, 10297; KEGG R01063; MetaNetX MNXR100041

13. Phosphoglycerate kinase (PGK), EC 2.7.2.3
   3-Phospho-D-glycerate + ATP <-> 3-Phospho-D-glyceroyl phosphate + ADP  (cytosol)
   Genes: k141_35_61
   Rhea 14801, 14802; KEGG R01512; MetaNetX MNXR102538

14. Fructose-bisphosphatase (FBP), EC 3.1.3.11
   D-Fructose 1,6-bisphosphate + H2O -> D-Fructose 6-phosphate + Phosphate  (cytosol)
   Genes: k141_35_78 or k141_41_8
   Rhea 11064, 11065; MetaNetX MNXR99465

15. Glucose-6-phosphateisomerase,glycosome (PGI1c)
   Alpha-D-glucose 6 phosphate <-> D-Fructose 6-phosphate  (cytosol)
   Genes: k141_20_3

16. Alcohol dehydrogenase (ethanol, NADP) (ALCD2y), EC 1.1.1.1, 1.1.1.184, 1.1.1.2, 1.1.1.21, 1.1.1.71
   Ethanol + Nicotinamide adenine dinucleotide phosphate <-> Acetaldehyde + H+ + Nicotinamide adenine dinucleotide phosphate - reduced  (cytosol)
   Genes: k141_22_113 or k141_54_92 or k141_7_47
   KEGG R00746; MetaNetX MNXR95726

17. Enolase (ENO), EC 4.2.1.11
   D-Glycerate 2-phosphate <-> H2O + Phosphoenolpyruvate  (cytosol)
   Genes: k141_35_59
   Rhea 10164, 10165; KEGG R00658; MetaNetX MNXR97932

18. Pyruvate kinase (PYK), EC 2.7.1.40
   ADP + H+ + Phosphoenolpyruvate -> ATP + Pyruvate  (cytosol)
   Genes: k141_23_19 or k141_23_52
   Rhea 18157, 18158; KEGG R00200; MetaNetX MNXR103371

19. L-lactate dehydrogenase (LDH_L), EC 1.1.1.27
   L-Lactate + Nicotinamide adenine dinucleotide <-> H+ + Nicotinamide adenine dinucleotide - reduced + Pyruvate  (cytosol)
   Genes: k141_31_75 or k141_35_107 or k141_36_13 or (k141_31_75 and k141_36_13)
   Rhea 23444, 23445; KEGG R00703; MetaNetX MNXR101040

20. Pyruvate dehydrogenase (PDH), EC 1.2.1.51, 1.2.4.1, 1.8.1.4, 2.3.1.12
   Coenzyme A + Nicotinamide adenine dinucleotide + Pyruvate -> Acetyl-CoA + CO2 + Nicotinamide adenine dinucleotide - reduced  (cytosol)
   Genes: k141_17_47 or k141_17_49 or (k141_17_48 and k141_17_49) or (k141_17_49 and k141_17_50) or (k141_17_47 and k141_17_48 and k141_17_50) or (k141_17_48 and k141_17_49 and k141_17_50) or (k141_17_47 and k141_17_48 and k141_17_49 and k141_17_50)
   Rhea 28042, 28043; KEGG R00209; MetaNetX MNXR102425

21. Pyruvate-ferredoxin oxidoreductase (POR_syn), EC 1.2.7.1, 1.2.7.11
   Coenzyme A + 2 Oxidized ferredoxin + Pyruvate -> Acetyl-CoA + CO2 + 2 Reduced ferredoxin + H+  (cytosol)
   Genes: k141_58_3
   KEGG R01196; MetaNetX MNXR103066

22. Glucose-1-phosphatase (G1PP), EC 3.1.3.10
   D-Glucose 1-phosphate + H2O -> D-Glucose + Phosphate  (cytosol)
   Genes: k141_35_78 or k141_37_16
   Rhea 19933, 19934; KEGG R00304; MetaNetX MNXR99844

23. Glycine-cleavage complex (GCCc), EC 1.8.1.4
   Dihydrolipolprotein H2S2X + Nicotinamide adenine dinucleotide -> H+ + Lipoylprotein S2X + Nicotinamide adenine dinucleotide - reduced  (cytosol)
   Genes: k141_17_50 or (k141_17_50 and k141_22_8)
   KEGG R03815; MetaNetX MNXR100069

24. Glucose-1-phosphate adenylyltransferase (GLGC), EC 2.7.7.27
   ATP + D-Glucose 1-phosphate + H+ -> ADPglucose + Diphosphate  (cytosol)
   Genes: k141_35_6
   Rhea 12120, 12121; KEGG R00948; MetaNetX MNXR100243

25. Glucokinase/hexokinase (glc-A) (GLUKA_1)
   ATP + Alpha D-glucose -> ADP + Alpha-D-glucose 6 phosphate + H+  (cytosol)
   Genes: k141_35_33

26. Phosphoglucomutase (PGCM), EC 5.4.2.2, 5.4.2.5
   D-Glucose 1-phosphate <-> Alpha-D-glucose 6 phosphate  (cytosol)
   Genes: k141_18_21 or k141_34_183
   Rhea 23536, 23537; KEGG R00959; MetaNetX MNXR102528

27. Phosphoglycerate mutase (PGM), EC 5.4.2.1, 5.4.2.11, 5.4.2.12
   D-Glycerate 2-phosphate <-> 3-Phospho-D-glycerate  (cytosol)
   Genes: k141_41_31 or k141_44_131 or k141_58_66
   Rhea 15901, 15902; KEGG R01518; MetaNetX MNXR102547

Genes: k141_34_186, k141_22_113, k141_54_92, k141_7_47, k141_35_59, k141_35_153, k141_35_160, k141_44_117, k141_35_78, k141_41_8, k141_37_16, k141_20_3, k141_18_41, k141_31_162, k141_35_62, k141_17_50, k141_22_8, k141_35_6, k141_35_33, k141_22_40, k141_22_82, k141_7_84, k141_31_75, k141_35_107, k141_36_13, k141_17_47, k141_17_49, k141_17_48, k141_23_51, k141_18_21, k141_34_183, k141_35_61, k141_41_31, k141_44_131, k141_58_66, k141_58_3, k141_23_19, k141_23_52, k141_35_60